Metabolic pathways - Clostridium novyi (part 3 of 5)
KEGG pathway cno01100
Organism: Clostridium novyi (Prokaryotes > Bacteria > Clostridia > Clostridium)
Projected from a reference pathway through KEGG orthologs, so not all of it need apply to this organism.

C5 isoprenoid biosynthesis, non-mevalonate pathway (module M00096, partly present)
5. 2-Phospho-4-(cytidine 5'-diphospho)-2-C-methyl-D-erythritol <=> 2-C-Methyl-D-erythritol 2,4-cyclodiphosphate. 2-Phospho-4-(cytidine 5'-diphospho)-2-C-methyl-D-erythritol <=> 2-C-Methyl-D-erythritol 2,4-cyclodiphosphate + CMP (R05637, EC 4.6.1.12). Catalysed by 2-C-methyl-D-erythritol 2,4-cyclodiphosphate synthase: ispF (NT01CX_0736).
6. 2-C-Methyl-D-erythritol 2,4-cyclodiphosphate <=> 1-Hydroxy-2-methyl-2-butenyl 4-diphosphate. 2-C-Methyl-D-erythritol 2,4-cyclodiphosphate + 2 Reduced ferredoxin <=> 1-Hydroxy-2-methyl-2-butenyl 4-diphosphate + H2O + 2 Oxidized ferredoxin (R08689, EC 1.17.7.1). Catalysed by (E)-4-hydroxy-3-methylbut-2-enyl-diphosphate synthase: ispG (NT01CX_2141). Alternatively: 1-Hydroxy-2-methyl-2-butenyl 4-diphosphate + H2O + Oxidized flavodoxin <=> 2-C-Methyl-D-erythritol 2,4-cyclodiphosphate + Reduced flavodoxin (R10859, EC 1.17.7.3). Catalysed by (E)-4-hydroxy-3-methylbut-2-enyl-diphosphate synthase: ispG.
7. 1-Hydroxy-2-methyl-2-butenyl 4-diphosphate <=> Isopentenyl diphosphate. 1-Hydroxy-2-methyl-2-butenyl 4-diphosphate + 2 Reduced ferredoxin + 2 H+ <=> Isopentenyl diphosphate + 2 Oxidized ferredoxin + H2O (R05884, EC 1.17.7.4). Catalysed by 4-hydroxy-3-methylbut-2-en-1-yl diphosphate reductase: NT01CX_2096.
8. Isopentenyl diphosphate <=> Dimethylallyl diphosphate. Reaction R01123. No gene is listed for this step.

Thiamine biosynthesis, prokaryotes, AIR (+ DXP/tyrosine) => TMP/TPP (module M00127, partly present)
1. Sulfur-carrier protein <=> Adenylyl-[sulfur-carrier protein]. Sulfur-carrier protein + ATP <=> Adenylyl-[sulfur-carrier protein] + Diphosphate (R07459, EC 2.7.7.73). Catalysed by sulfur carrier protein ThiS adenylyltransferase: thiF (NT01CX_1503).
2. Adenylyl-[sulfur-carrier protein] <=> Thiocarboxy-[sulfur-carrier protein]. Reaction R07461. No gene is listed for this step.
3. New starting compound: L-Tyrosine <=> Iminoglycine. L-Tyrosine + S-Adenosyl-L-methionine + Reduced acceptor <=> Iminoglycine + 4-Cresol + 5'-Deoxyadenosine + L-Methionine + Acceptor (R10246, EC 4.1.99.19). Catalysed by 2-iminoacetate synthase: thiH (NT01CX_1438), NT01CX_1485.
4. 1-Deoxy-D-xylulose 5-phosphate + Iminoglycine + Thiocarboxy-[sulfur-carrier protein] <=> 2-[(2R,5Z)-2-Carboxy-4-methylthiazol-5(2H)-ylidene]ethyl phosphate. 1-Deoxy-D-xylulose 5-phosphate + Iminoglycine + Thiocarboxy-[sulfur-carrier protein] <=> 2-[(2R,5Z)-2-Carboxy-4-methylthiazol-5(2H)-ylidene]ethyl phosphate + Sulfur-carrier protein + 2 H2O (R10247, EC 2.8.1.10). Catalysed by thiazole synthase: thiG (NT01CX_1437).
5. 2-[(2R,5Z)-2-Carboxy-4-methylthiazol-5(2H)-ylidene]ethyl phosphate <=> 2-(2-Carboxy-4-methylthiazol-5-yl)ethyl phosphate (R09977, EC 5.3.99.10). Catalysed by thiazole tautomerase (transcriptional regulator TenI): NT01CX_1504.
6. New starting compound: Aminoimidazole ribotide <=> 4-Amino-2-methyl-5-(phosphooxymethyl)pyrimidine. Aminoimidazole ribotide + S-Adenosyl-L-methionine <=> 4-Amino-2-methyl-5-(phosphooxymethyl)pyrimidine + 5'-Deoxyadenosine + L-Methionine + Formate + CO (R03472, EC 4.1.99.17). Catalysed by phosphomethylpyrimidine synthase: thiC (NT01CX_0092).
7. 4-Amino-2-methyl-5-(phosphooxymethyl)pyrimidine <=> 4-Amino-5-hydroxymethyl-2-methylpyrimidine diphosphate. Reaction R04509 (thiD), as in step 3 of module M00899.
8. 4-Amino-5-hydroxymethyl-2-methylpyrimidine diphosphate + 2-(2-Carboxy-4-methylthiazol-5-yl)ethyl phosphate <=> Thiamin monophosphate. 4-Amino-5-hydroxymethyl-2-methylpyrimidine diphosphate + 2-(2-Carboxy-4-methylthiazol-5-yl)ethyl phosphate <=> Thiamin monophosphate + Diphosphate + CO2 (R10712, EC 2.5.1.3). Catalysed by thiamine-phosphate pyrophosphorylase: thiE.
9. Thiamin monophosphate <=> Thiamin diphosphate. Reaction R00617. No gene is listed for this step.

Methionine biosynthesis, aspartate => homoserine => methionine (module M00017, partly present)
1. L-Aspartate <=> 4-Phospho-L-aspartate. Reaction R00480 (NT01CX_0187, NT01CX_2128), as in step 1 of module M00016.
2. 4-Phospho-L-aspartate <=> L-Aspartate 4-semialdehyde. Reaction R02291 (NT01CX_1747), as in step 2 of module M00016.
3. L-Aspartate 4-semialdehyde <=> L-Homoserine. Reaction R01773 (NT01CX_0896), as in step 3 of module M00018. Alternatively: Reaction R01775 (NT01CX_0896), as in step 3 of module M00018.
4. L-Homoserine <=> O-Succinyl-L-homoserine. Succinyl-CoA + L-Homoserine <=> CoA + O-Succinyl-L-homoserine (R01777, EC 2.3.1.46). Catalysed by homoserine O-succinyltransferase/O-acetyltransferase: metA (NT01CX_1211).
5. O-Succinyl-L-homoserine <=> L-Cystathionine. Reaction R03260. No gene is listed for this step.
6. From the product of step 3: L-Homoserine <=> O-Phospho-L-homoserine. Reaction R01771 (thrB), as in step 4 of module M00018.
7. O-Phospho-L-homoserine <=> L-Cystathionine. Reaction R13363. No gene is listed for this step.
8. L-Cystathionine <=> L-Homocysteine. Reaction R01286. No gene is listed for this step.
9. L-Homocysteine <=> L-Methionine. 5-Methyltetrahydrofolate + L-Homocysteine <=> Tetrahydrofolate + L-Methionine (R00946, EC 2.1.1.13). Catalysed by 5-methyltetrahydrofolate--homocysteine methyltransferase: NT01CX_2109.

Siroheme biosynthesis, glutamyl-tRNA => siroheme (module M00846, partly present)
1. L-Glutamyl-tRNA(Glu) <=> (S)-4-Amino-5-oxopentanoate. L-Glutamyl-tRNA(Glu) + NADPH + H+ <=> (S)-4-Amino-5-oxopentanoate + tRNA(Glu) + NADP+ (R04109, EC 1.2.1.70). Catalysed by glutamyl-tRNA reductase: hemA (NT01CX_0264).
2. (S)-4-Amino-5-oxopentanoate <=> 5-Aminolevulinate. 5-Aminolevulinate <=> (S)-4-Amino-5-oxopentanoate (R02272, EC 5.4.3.8). Catalysed by glutamate-1-semialdehyde 2,1-aminomutase: hemL (NT01CX_0259).
3. 5-Aminolevulinate <=> Porphobilinogen. 2 5-Aminolevulinate <=> Porphobilinogen + 2 H2O (R00036, EC 4.2.1.24). Catalysed by porphobilinogen synthase: hemB (NT01CX_0260).
4. Porphobilinogen <=> Hydroxymethylbilane. 4 Porphobilinogen + H2O <=> Hydroxymethylbilane + 4 Ammonia (R00084, EC 2.5.1.61). Catalysed by hydroxymethylbilane synthase: hemC (NT01CX_0262).
5. Hydroxymethylbilane <=> Uroporphyrinogen III. Hydroxymethylbilane <=> Uroporphyrinogen III + H2O (R03165, EC 4.2.1.75). Catalysed by uroporphyrinogen III methyltransferase / synthase: NT01CX_0261.
6. Uroporphyrinogen III <=> Precorrin 2. Reaction R03194 (NT01CX_0261), as in step 1 of module M00924.
7. Precorrin 2 <=> Sirohydrochlorin. Reaction R03947 (NT01CX_0263), as in step 2 of module M00924.
8. Sirohydrochlorin <=> Siroheme. Reaction R02864. No gene is listed for this step.

Cobalamin biosynthesis, aerobic, uroporphyrinogen III => precorrin 2 => cobyrinate a,c-diamide (module M00925, partly present)
1. Uroporphyrinogen III <=> Precorrin 2. Reaction R03194 (NT01CX_0261), as in step 1 of module M00924.
2. Precorrin 2 <=> Precorrin 3A. S-Adenosyl-L-methionine + Precorrin 2 <=> S-Adenosyl-L-homocysteine + Precorrin 3A + H+ (R03948, EC 2.1.1.130). Catalysed by precorrin-2/cobalt-factor-2 C20-methyltransferase: cobI.
3. Precorrin 3A <=> Precorrin 3B. Reaction R05217. No gene is listed for this step.
4. Precorrin 3B <=> Precorrin 4. S-Adenosyl-L-methionine + Precorrin 3B <=> S-Adenosyl-L-homocysteine + Precorrin 4 (R05180, EC 2.1.1.131). Catalysed by precorrin-3B C17-methyltransferase / cobalt-factor III methyltransferase: cobJ.
5. Precorrin 4 <=> Precorrin 5. S-Adenosyl-L-methionine + Precorrin 4 <=> S-Adenosyl-L-homocysteine + Precorrin 5 (R05181, EC 2.1.1.133). Catalysed by precorrin-4/cobalt-precorrin-4 C11-methyltransferase: cobM.
6. Precorrin 5 <=> Precorrin 6X. Reaction R05219. No gene is listed for this step.
7. Precorrin 6X <=> Precorrin 6Y. Precorrin 6Y + NADP+ <=> Precorrin 6X + NADPH + H+ (R05150, EC 1.3.1.54). Catalysed by precorrin-6A/cobalt-precorrin-6A reductase: cobK.
8. Precorrin 6Y <=> Precorrin 8X. Reaction R05149. No gene is listed for this step.
9. Precorrin 8X <=> Hydrogenobyrinate (R05177, EC 5.4.99.61). Catalysed by precorrin-8X/cobalt-precorrin-8 methylmutase: cobH.
10. Hydrogenobyrinate <=> Hydrogenobyrinate a,c diamide. Hydrogenobyrinate + 2 L-Glutamine + 2 ATP + 2 H2O <=> Hydrogenobyrinate a,c diamide + 2 Orthophosphate + 2 L-Glutamate + 2 ADP (R05224, EC 6.3.5.9). Catalysed by cobyrinic acid a,c-diamide synthase: cobB.
11. Hydrogenobyrinate a,c diamide <=> Cob(II)yrinate a,c diamide. Reaction R05227. No gene is listed for this step.

PreQ1 biosynthesis, GTP => 7-Aminomethyl-7-deazaguanine (module M00988, partly present)
1. GTP <=> Formamidopyrimidine nucleoside triphosphate. GTP + H2O <=> Formamidopyrimidine nucleoside triphosphate (R00428, EC 3.5.4.16). Catalysed by GTP cyclohydrolase IA: folE (NT01CX_0377).
2. Formamidopyrimidine nucleoside triphosphate <=> 2,5-Diaminopyrimidine nucleoside triphosphate. Formamidopyrimidine nucleoside triphosphate + H2O <=> 2,5-Diaminopyrimidine nucleoside triphosphate + Formate (R05046, EC 3.5.4.16). Catalysed by GTP cyclohydrolase IA: folE.
3. 2,5-Diaminopyrimidine nucleoside triphosphate <=> 2,5-Diamino-6-(5'-triphosphoryl-3',4'-trihydroxy-2'-oxopentyl)-amino-4-oxopyrimidine (R05048, EC 3.5.4.16). Catalysed by GTP cyclohydrolase IA: folE.
4. 2,5-Diamino-6-(5'-triphosphoryl-3',4'-trihydroxy-2'-oxopentyl)-amino-4-oxopyrimidine <=> 7,8-Dihydroneopterin 3'-triphosphate. 7,8-Dihydroneopterin 3'-triphosphate + H2O <=> 2,5-Diamino-6-(5'-triphosphoryl-3',4'-trihydroxy-2'-oxopentyl)-amino-4-oxopyrimidine (R04639, EC 3.5.4.16). Catalysed by GTP cyclohydrolase IA: folE.
5. 7,8-Dihydroneopterin 3'-triphosphate <=> 6-Carboxy-5,6,7,8-tetrahydropterin. 7,8-Dihydroneopterin 3'-triphosphate + H2O <=> 6-Carboxy-5,6,7,8-tetrahydropterin + Acetaldehyde + Triphosphate (R09959, EC 4.1.2.50). Catalysed by 6-pyruvoyltetrahydropterin/6-carboxytetrahydropterin synthase: NT01CX_2384.
6. 6-Carboxy-5,6,7,8-tetrahydropterin <=> 7-Carboxy-7-carbaguanine. 6-Carboxy-5,6,7,8-tetrahydropterin <=> 7-Carboxy-7-carbaguanine + Ammonia (R10002, EC 4.3.99.3). Catalysed by 7-carboxy-7-deazaguanine synthase: NT01CX_2385.
7. 7-Carboxy-7-carbaguanine <=> 7-Cyano-7-carbaguanine. 2 ATP + Ammonia + 7-Carboxy-7-carbaguanine <=> 2 AMP + 2 Diphosphate + 7-Cyano-7-carbaguanine (R09978, EC 6.3.4.20). Catalysed by 7-cyano-7-deazaguanine synthase: NT01CX_2386.
8. 7-Cyano-7-carbaguanine <=> 7-Aminomethyl-7-carbaguanine. Reaction R07605. No gene is listed for this step.

Shikimate pathway, phosphoenolpyruvate + erythrose-4P => chorismate (module M00022, partly present)
1. Phosphoenolpyruvate + D-Erythrose 4-phosphate <=> 2-Dehydro-3-deoxy-D-arabino-heptonate 7-phosphate. Phosphoenolpyruvate + D-Erythrose 4-phosphate + H2O <=> 2-Dehydro-3-deoxy-D-arabino-heptonate 7-phosphate + Orthophosphate (R01826, EC 2.5.1.54). Catalysed by 3-deoxy-7-phosphoheptulonate synthase: NT01CX_0627.
2. 2-Dehydro-3-deoxy-D-arabino-heptonate 7-phosphate <=> 3-Dehydroquinate. 2-Dehydro-3-deoxy-D-arabino-heptonate 7-phosphate <=> 3-Dehydroquinate + Orthophosphate (R03083, EC 4.2.3.4). Catalysed by 3-dehydroquinate synthase: aroB (NT01CX_0625).
3. 3-Dehydroquinate <=> 3-Dehydroshikimate. 3-Dehydroquinate <=> 3-Dehydroshikimate + H2O (R03084, EC 4.2.1.10). Catalysed by 3-dehydroquinate dehydratase I: aroD (NT01CX_1316).
4. 3-Dehydroshikimate <=> Shikimate. Reaction R02413. No gene is listed for this step.
5. Shikimate <=> Shikimate 3-phosphate. ATP + Shikimate <=> ADP + Shikimate 3-phosphate (R02412, EC 2.7.1.71). Catalysed by shikimate kinase: aroK (NT01CX_0620).
6. Shikimate 3-phosphate <=> 5-O-(1-Carboxyvinyl)-3-phosphoshikimate. Phosphoenolpyruvate + Shikimate 3-phosphate <=> Orthophosphate + 5-O-(1-Carboxyvinyl)-3-phosphoshikimate (R03460, EC 2.5.1.19). Catalysed by 3-phosphoshikimate 1-carboxyvinyltransferase: aroA (NT01CX_0624).
7. 5-O-(1-Carboxyvinyl)-3-phosphoshikimate <=> Chorismate. 5-O-(1-Carboxyvinyl)-3-phosphoshikimate <=> Chorismate + Orthophosphate (R01714, EC 4.2.3.5). Catalysed by chorismate synthase: aroC (NT01CX_0623).

De novo pyrimidine biosynthesis, glutamine (+ PRPP) => UMP (module M00051, partly present)
1. L-Glutamine <=> Carbamoyl phosphate. 2 ATP + L-Glutamine + HCO3- + H2O <=> 2 ADP + Orthophosphate + L-Glutamate + Carbamoyl phosphate (R00575, EC 6.3.5.5). Catalysed by carbamoyl-phosphate synthase large subunit: carB (NT01CX_0382); carbamoyl-phosphate synthase small subunit: carA (NT01CX_0383).
2. Carbamoyl phosphate <=> N-Carbamoyl-L-aspartate. Carbamoyl phosphate + L-Aspartate <=> Orthophosphate + N-Carbamoyl-L-aspartate (R01397, EC 2.1.3.2). Catalysed by aspartate carbamoyltransferase catalytic subunit: pyrB (NT01CX_0395).
3. N-Carbamoyl-L-aspartate <=> (S)-Dihydroorotate. (S)-Dihydroorotate + H2O <=> N-Carbamoyl-L-aspartate (R01993, EC 3.5.2.3). Catalysed by dihydroorotase: NT01CX_0394.
4. (S)-Dihydroorotate <=> Orotate. (S)-Dihydroorotate + NAD+ <=> Orotate + H+ + NADH (R01869, EC 1.3.1.14). Catalysed by dihydroorotate dehydrogenase electron transfer subunit: NT01CX_0392; dihydroorotate dehydrogenase (NAD+) catalytic subunit: NT01CX_0391.
5. Orotate + 5-Phospho-alpha-D-ribose 1-diphosphate <=> Orotidine 5'-phosphate. Orotidine 5'-phosphate + Diphosphate <=> Orotate + 5-Phospho-alpha-D-ribose 1-diphosphate (R01870, EC 2.4.2.10). Catalysed by orotate phosphoribosyltransferase: pyrE (NT01CX_0390).
6. Orotidine 5'-phosphate <=> UMP. Orotidine 5'-phosphate <=> UMP + CO2 (R00965, EC 4.1.1.23). Catalysed by orotidine-5'-phosphate decarboxylase: pyrF (NT01CX_0393).

Pimeloyl-ACP biosynthesis, BioC-BioH pathway, malonyl-ACP => pimeloyl-ACP (module M00572, partly present)
1. Malonyl-[acyl-carrier protein] <=> Malonyl-[acp] methyl ester. Reaction R09543. No gene is listed for this step.
2. Malonyl-[acp] methyl ester <=> 3-Ketoglutaryl-[acp] methyl ester. Malonyl-[acp] methyl ester + Malonyl-[acyl-carrier protein] <=> 3-Ketoglutaryl-[acp] methyl ester + CO2 + Acyl-carrier protein (R10115, EC 2.3.1.179). Catalysed by 3-oxoacyl-[acyl-carrier-protein] synthase II: NT01CX_0926.
3. 3-Ketoglutaryl-[acp] methyl ester <=> 3-Hydroxyglutaryl-[acp] methyl ester. 3-Ketoglutaryl-[acp] methyl ester + NADPH + H+ <=> 3-Hydroxyglutaryl-[acp] methyl ester + NADP+ (R10116, EC 1.1.1.100). Catalysed by 3-oxoacyl-[acyl-carrier protein] reductase: NT01CX_0355, fabG.
4. 3-Hydroxyglutaryl-[acp] methyl ester <=> Enoylglutaryl-[acp] methyl ester. 3-Hydroxyglutaryl-[acp] methyl ester <=> Enoylglutaryl-[acp] methyl ester + H2O (R10117, EC 4.2.1.59). Catalysed by 3-hydroxyacyl-[acyl-carrier-protein] dehydratase: fabZ.
5. Enoylglutaryl-[acp] methyl ester <=> Glutaryl-[acp] methyl ester. Reaction R10118. No gene is listed for this step.
6. Glutaryl-[acp] methyl ester <=> 3-Ketopimeloyl-[acp] methyl ester. Glutaryl-[acp] methyl ester + Malonyl-[acyl-carrier protein] <=> 3-Ketopimeloyl-[acp] methyl ester + CO2 + Acyl-carrier protein (R10119, EC 2.3.1.179). Catalysed by 3-oxoacyl-[acyl-carrier-protein] synthase II: NT01CX_0926.
7. 3-Ketopimeloyl-[acp] methyl ester <=> 3-Hydroxypimeloyl-[acp] methyl ester. 3-Ketopimeloyl-[acp] methyl ester + NADPH + H+ <=> 3-Hydroxypimeloyl-[acp] methyl ester + NADP+ (R10120, EC 1.1.1.100). Catalysed by 3-oxoacyl-[acyl-carrier protein] reductase: NT01CX_0355, fabG.
8. 3-Hydroxypimeloyl-[acp] methyl ester <=> Enoylpimeloyl-[acp] methyl ester. 3-Hydroxypimeloyl-[acp] methyl ester <=> Enoylpimeloyl-[acp] methyl ester + H2O (R10121, EC 4.2.1.59). Catalysed by 3-hydroxyacyl-[acyl-carrier-protein] dehydratase: fabZ.
9. Enoylpimeloyl-[acp] methyl ester <=> Pimeloyl-[acyl-carrier protein] methyl ester. Reaction R10122. No gene is listed for this step.
10. Pimeloyl-[acyl-carrier protein] methyl ester <=> Pimeloyl-[acyl-carrier protein]. Reaction R09725. No gene is listed for this step.

Semi-phosphorylative Entner-Doudoroff pathway, gluconate => glycerate-3P (module M00308, partly present)
1. D-Gluconic acid <=> 2-Dehydro-3-deoxy-D-gluconate. Reaction R01538. No gene is listed for this step.
2. 2-Dehydro-3-deoxy-D-gluconate <=> 2-Dehydro-3-deoxy-6-phospho-D-gluconate. ATP + 2-Dehydro-3-deoxy-D-gluconate <=> ADP + 2-Dehydro-3-deoxy-6-phospho-D-gluconate (R01541, EC 2.7.1.45). Catalysed by 2-dehydro-3-deoxygluconokinase: NT01CX_1478.
3. 2-Dehydro-3-deoxy-6-phospho-D-gluconate <=> D-Glyceraldehyde 3-phosphate + Pyruvate (R05605, EC 4.1.2.14). Catalysed by 2-dehydro-3-deoxyphosphogluconate aldolase / (4S)-4-hydroxy-2-oxoglutarate aldolase: NT01CX_1477.
4. D-Glyceraldehyde 3-phosphate <=> 3-Phospho-D-glyceroyl phosphate. Reaction R01061 (NT01CX_1404), as in step 6 of module M00001.
5. 3-Phospho-D-glyceroyl phosphate <=> 3-Phospho-D-glycerate. Reaction R01512 (NT01CX_1411), as in step 7 of module M00001.

Phenylalanine biosynthesis, chorismate => phenylpyruvate => phenylalanine (module M00024, partly present)
1. Chorismate <=> Prephenate (R01715, EC 5.4.99.5). Catalysed by chorismate mutase: NT01CX_0622; chorismate mutase: NT01CX_1681.
2. Prephenate <=> Phenylpyruvate. Prephenate <=> Phenylpyruvate + H2O + CO2 (R01373, EC 4.2.1.51). Catalysed by prephenate dehydratase: NT01CX_0270.
3. Phenylpyruvate <=> L-Phenylalanine. L-Phenylalanine + 2-Oxoglutarate <=> Phenylpyruvate + L-Glutamate (R00694, EC 2.6.1.1, 2.6.1.9). Catalysed by aspartate aminotransferase: NT01CX_2120, NT01CX_2121; histidinol-phosphate aminotransferase: hisC; aspartate aminotransferase: NT01CX_0284.

Tyrosine biosynthesis, chorismate => HPP => tyrosine (module M00025, partly present)
1. Chorismate <=> Prephenate. Reaction R01715 (NT01CX_0622, NT01CX_1681), as in step 1 of module M00024.
2. Prephenate <=> 3-(4-Hydroxyphenyl)pyruvate. Prephenate + NAD+ <=> 3-(4-Hydroxyphenyl)pyruvate + CO2 + NADH + H+ (R01728, EC 1.3.1.12). Catalysed by prephenate dehydrogenase: NT01CX_0626.
3. 3-(4-Hydroxyphenyl)pyruvate <=> L-Tyrosine. L-Tyrosine + 2-Oxoglutarate <=> 3-(4-Hydroxyphenyl)pyruvate + L-Glutamate (R00734, EC 2.6.1.1, 2.6.1.9). Catalysed by aspartate aminotransferase: NT01CX_2120, NT01CX_2121; histidinol-phosphate aminotransferase: hisC; aspartate aminotransferase: NT01CX_0284.

C10-C20 isoprenoid biosynthesis, bacteria (module M00364, partly present)
1. Dimethylallyl diphosphate + Isopentenyl diphosphate <=> Geranyl diphosphate. Dimethylallyl diphosphate + Isopentenyl diphosphate <=> Diphosphate + Geranyl diphosphate (R01658, EC 2.5.1.1). Catalysed by geranylgeranyl diphosphate synthase, type II: NT01CX_1982.
2. Geranyl diphosphate + Isopentenyl diphosphate <=> trans,trans-Farnesyl diphosphate. Geranyl diphosphate + Isopentenyl diphosphate <=> Diphosphate + trans,trans-Farnesyl diphosphate (R02003, EC 2.5.1.10). Catalysed by geranylgeranyl diphosphate synthase, type II: NT01CX_1982.
3. trans,trans-Farnesyl diphosphate + Isopentenyl diphosphate <=> Geranylgeranyl diphosphate. trans,trans-Farnesyl diphosphate + Isopentenyl diphosphate <=> Diphosphate + Geranylgeranyl diphosphate (R02061, EC 2.5.1.29). Catalysed by geranylgeranyl diphosphate synthase, type II: NT01CX_1982.

Biotin biosynthesis, pimeloyl-ACP/CoA => biotin (module M00123, partly present)
1. Pimeloyl-[acyl-carrier protein] <=> 8-Amino-7-oxononanoate. Reaction R10124. No gene is listed for this step.
2. New starting compound: Pimeloyl-CoA <=> 8-Amino-7-oxononanoate. Reaction R03210. No gene is listed for this step.
3. 8-Amino-7-oxononanoate <=> 7,8-Diaminononanoate. S-Adenosyl-L-methionine + 8-Amino-7-oxononanoate <=> S-Adenosyl-4-methylthio-2-oxobutanoate + 7,8-Diaminononanoate (R03231, EC 2.6.1.62). Catalysed by adenosylmethionine---8-amino-7-oxononanoate aminotransferase: bioA (NT01CX_1469).
4. 7,8-Diaminononanoate <=> Dethiobiotin. ATP + 7,8-Diaminononanoate + CO2 <=> ADP + Orthophosphate + Dethiobiotin (R03182, EC 6.3.3.3). Catalysed by dethiobiotin synthetase: NT01CX_1468.
5. Dethiobiotin <=> Biotin. Dethiobiotin + Sulfur donor + 2 S-Adenosyl-L-methionine + 2 e- + 2 H+ <=> Biotin + 2 L-Methionine + 2 5'-Deoxyadenosine (R01078, EC 2.8.1.6). Catalysed by biotin synthase: bioB (NT01CX_1470), NT01CX_1484.

UDP-ManNAc3NAcA biosynthesis, UDP-GlcNAc => UDP-ManNAc3NAcA (module M01035, partly present)
1. UDP-N-acetyl-alpha-D-glucosamine <=> UDP-N-acetyl-2-amino-2-deoxy-D-glucuronate. UDP-N-acetyl-alpha-D-glucosamine + 2 NAD+ + H2O <=> UDP-N-acetyl-2-amino-2-deoxy-D-glucuronate + 2 NADH + 2 H+ (R00421, EC 1.1.1.136). Catalysed by UDP-N-acetyl-D-glucosamine dehydrogenase: NT01CX_1780.
2. UDP-N-acetyl-2-amino-2-deoxy-D-glucuronate <=> UDP-2-acetamido-2-deoxy-alpha-D-ribo-hex-3-uluronate. UDP-N-acetyl-2-amino-2-deoxy-D-glucuronate + NAD+ <=> UDP-2-acetamido-2-deoxy-alpha-D-ribo-hex-3-uluronate + NADH + H+ (R10140, EC 1.1.1.335). Catalysed by UDP-N-acetyl-2-amino-2-deoxyglucuronate dehydrogenase: NT01CX_1781.
3. UDP-2-acetamido-2-deoxy-alpha-D-ribo-hex-3-uluronate <=> UDP-2-acetamido-3-amino-2,3-dideoxy-alpha-D-glucuronate. UDP-2-acetamido-2-deoxy-alpha-D-ribo-hex-3-uluronate + L-Glutamate <=> UDP-2-acetamido-3-amino-2,3-dideoxy-alpha-D-glucuronate + 2-Oxoglutarate (R10141, EC 2.6.1.98). Catalysed by UDP-2-acetamido-2-deoxy-ribo-hexuluronate aminotransferase: NT01CX_1462.
4. UDP-2-acetamido-3-amino-2,3-dideoxy-alpha-D-glucuronate <=> UDP-2,3-diacetamido-2,3-dideoxy-alpha-D-glucuronate. Reaction R10100. No gene is listed for this step.
5. UDP-2,3-diacetamido-2,3-dideoxy-alpha-D-glucuronate <=> UDP-2,3-diacetamido-2,3-dideoxy-alpha-D-mannuronate. Reaction R09600. No gene is listed for this step.

Acylglycerol degradation (module M00098, partly present)
1. Triacylglycerol <=> 1,2-Diacyl-sn-glycerol. Triacylglycerol + H2O <=> 1,2-Diacyl-sn-glycerol + Fatty acid (R02250, EC 3.1.1.3). Catalysed by triacylglycerol lipase: NT01CX_0630, NT01CX_2047.
2. 1,2-Diacyl-sn-glycerol <=> 1-Acylglycerol. 1,2-Diacyl-sn-glycerol + H2O <=> 1-Acylglycerol + Fatty acid (R02687, EC 3.1.1.3). Catalysed by triacylglycerol lipase: NT01CX_0630, NT01CX_2047.
3. 1-Acylglycerol <=> Glycerol. Reaction R01351. No gene is listed for this step.

Further reactions
Hexanoyl-CoA <=> trans-Hex-2-enoyl-CoA. Hexanoyl-CoA + FAD <=> trans-Hex-2-enoyl-CoA + FADH2 (R04751, EC 1.3.8.1). Catalysed by butyryl-CoA dehydrogenase: NT01CX_0473, NT01CX_2324.
3-Oxohexanoyl-CoA <=> Butanoyl-CoA + Acetyl-CoA. Acetyl-CoA + Butanoyl-CoA <=> CoA + 3-Oxohexanoyl-CoA (R01177, EC 2.3.1.9). Catalysed by acetyl-CoA C-acetyltransferase: NT01CX_0538, NT01CX_0603.
Butanoyl-CoA <=> Crotonoyl-CoA. Butanoyl-CoA + FAD <=> FADH2 + Crotonoyl-CoA (R01175, EC 1.3.8.1). Catalysed by butyryl-CoA dehydrogenase: NT01CX_0473, NT01CX_2324.
Crotonoyl-CoA <=> (S)-3-Hydroxybutanoyl-CoA. (S)-3-Hydroxybutanoyl-CoA <=> Crotonoyl-CoA + H2O (R03026, EC 4.2.1.150). Catalysed by short-chain-enoyl-CoA hydratase: NT01CX_0474.
Acetoacetyl-CoA <=> Acetyl-CoA. 2 Acetyl-CoA <=> CoA + Acetoacetyl-CoA (R00238, EC 2.3.1.9). Catalysed by acetyl-CoA C-acetyltransferase: NT01CX_0538, NT01CX_0603.
(S)-Methylmalonyl-CoA <=> (R)-Methylmalonyl-CoA. (R)-Methylmalonyl-CoA <=> (S)-Methylmalonyl-CoA (R02765, EC 5.1.99.1). Catalysed by methylmalonyl-CoA/ethylmalonyl-CoA epimerase: NT01CX_2371.
Fumarate <=> (S)-Malate. (S)-Malate <=> Fumarate + H2O (R01082, EC 4.2.1.2). Catalysed by fumarate hydratase subunit alpha: NT01CX_2052; fumarate hydratase subunit beta: NT01CX_2053.
Acetaldehyde <=> Acetyl-CoA. Acetaldehyde + CoA + NAD+ <=> Acetyl-CoA + NADH + H+ (R00228, EC 1.2.1.10). Catalysed by acetaldehyde dehydrogenase (acetylating): NT01CX_0488.
Acetyl-CoA <=> Pyruvate. 2 Reduced ferredoxin + Acetyl-CoA + CO2 + 2 H+ <=> 2 Oxidized ferredoxin + Pyruvate + CoA (R01196, EC 1.2.7.1). Catalysed by pyruvate ferredoxin oxidoreductase alpha subunit: NT01CX_0145; pyruvate ferredoxin oxidoreductase beta subunit: porB (NT01CX_0144); pyruvate ferredoxin oxidoreductase delta subunit: porD (NT01CX_0146); pyruvate ferredoxin oxidoreductase gamma subunit: porG (NT01CX_0147); pyruvate-ferredoxin/flavodoxin oxidoreductase: nifJ (NT01CX_1854).
Acetyl-CoA <=> Pyruvate. Pyruvate + CoA + Oxidized flavodoxin <=> Acetyl-CoA + CO2 + Reduced flavodoxin (R10866, EC 1.2.8.1). Catalysed by pyruvate-ferredoxin/flavodoxin oxidoreductase: nifJ.
Pyruvate <=> Phosphoenolpyruvate. ATP + Pyruvate + Orthophosphate <=> AMP + Phosphoenolpyruvate + Diphosphate (R00206, EC 2.7.9.1). Catalysed by pyruvate, orthophosphate dikinase: ppdK (NT01CX_1167).
Pyruvate <=> Oxaloacetate. ATP + Pyruvate + HCO3- <=> ADP + Orthophosphate + Oxaloacetate (R00344, EC 6.4.1.1). Catalysed by pyruvate carboxylase: NT01CX_0659.
(2S)-Ethylmalonyl-CoA <=> (2R)-Ethylmalonyl-CoA (R09979, EC 5.1.99.1). Catalysed by methylmalonyl-CoA/ethylmalonyl-CoA epimerase: NT01CX_2371.
2-Oxoglutarate <=> L-Glutamate. L-Glutamate + NADP+ + H2O <=> 2-Oxoglutarate + Ammonia + NADPH + H+ (R00248, EC 1.4.1.13, 1.4.1.4). Catalysed by glutamate dehydrogenase (NADP+): NT01CX_0097; glutamate synthase (NADPH) small chain: gltA (NT01CX_0466).
7,8-Dihydroneopterin <=> 6-(Hydroxymethyl)-7,8-dihydropterin. 7,8-Dihydroneopterin <=> Glycolaldehyde + 6-(Hydroxymethyl)-7,8-dihydropterin (R03504, EC 4.1.2.25). Catalysed by dihydroneopterin aldolase / 2-amino-4-hydroxy-6-hydroxymethyldihydropteridine diphosphokinase: NT01CX_0374.
6-(Hydroxymethyl)-7,8-dihydropterin <=> 6-Hydroxymethyl-7,8-dihydropterin diphosphate. ATP + 6-(Hydroxymethyl)-7,8-dihydropterin <=> AMP + 6-Hydroxymethyl-7,8-dihydropterin diphosphate (R03503, EC 2.7.6.3). Catalysed by dihydroneopterin aldolase / 2-amino-4-hydroxy-6-hydroxymethyldihydropteridine diphosphokinase: NT01CX_0374.
6-(Hydroxymethyl)-7,8-dihydropterin <=> Dihydropteroate. 6-(Hydroxymethyl)-7,8-dihydropterin + 4-Aminobenzoate <=> Dihydropteroate + H2O (R03066, EC 2.5.1.15). Catalysed by dihydropteroate synthase: folP (NT01CX_0375).
6-Hydroxymethyl-7,8-dihydropterin diphosphate <=> Dihydropteroate. 6-Hydroxymethyl-7,8-dihydropterin diphosphate + 4-Aminobenzoate <=> Diphosphate + Dihydropteroate (R03067, EC 2.5.1.15). Catalysed by dihydropteroate synthase: folP.
Dihydropteroate <=> Dihydrofolate. ATP + Dihydropteroate + L-Glutamate <=> ADP + Orthophosphate + Dihydrofolate (R02237, EC 6.3.2.12, 6.3.2.17). Catalysed by dihydrofolate synthase / folylpolyglutamate synthase: NT01CX_1729.
L-Methionine <=> S-Adenosyl-L-methionine. Orthophosphate + Diphosphate + S-Adenosyl-L-methionine <=> ATP + L-Methionine + H2O (R00177, EC 2.5.1.6). Catalysed by S-adenosylmethionine synthetase: metK (NT01CX_0516).
5'-Methylthioadenosine <=> 5-Methylthio-D-ribose. 5'-Methylthioadenosine + H2O <=> Adenine + 5-Methylthio-D-ribose (R01401, EC 3.2.2.9). Catalysed by adenosylhomocysteine nucleosidase: NT01CX_1949.
5'-Methylthioadenosine <=> S-Methyl-5-thio-D-ribose 1-phosphate. 5'-Methylthioadenosine + Orthophosphate <=> Adenine + S-Methyl-5-thio-D-ribose 1-phosphate (R01402, EC 2.4.2.28). Catalysed by purine-nucleoside/S-methyl-5'-thioadenosine phosphorylase / adenosine deaminase: NT01CX_2256.
D-Glycerate <=> 2-Phospho-D-glycerate. D-Glycerate + ATP <=> 2-Phospho-D-glycerate + ADP (R08572, EC 2.7.1.165). Catalysed by glycerate 2-kinase: NT01CX_0984.
alpha-D-Glucose 6-phosphate <=> beta-D-Glucose 6-phosphate (R02739, EC 5.3.1.9). Catalysed by glucose-6-phosphate isomerase: NT01CX_0441.
L-Glutamate <=> L-Glutamyl-tRNA(Glu). tRNA(Glu) + L-Glutamate + ATP <=> L-Glutamyl-tRNA(Glu) + Diphosphate + AMP (R05578, EC 6.1.1.17). Catalysed by glutamyl-tRNA synthetase: gltX (NT01CX_1614).
Uridine <=> alpha-D-Ribose 1-phosphate. Uridine + Orthophosphate <=> Uracil + alpha-D-Ribose 1-phosphate (R01876, EC 2.4.2.2). Catalysed by pyrimidine-nucleoside phosphorylase: NT01CX_1499.
Guanosine <=> alpha-D-Ribose 1-phosphate. Guanosine + Orthophosphate <=> Guanine + alpha-D-Ribose 1-phosphate (R02147, EC 2.4.2.1). Catalysed by purine-nucleoside phosphorylase: NT01CX_1498; purine-nucleoside phosphorylase: deoD (NT01CX_2329); purine-nucleoside/S-methyl-5'-thioadenosine phosphorylase / adenosine deaminase: NT01CX_2256.
(3S)-3-Hydroxyadipyl-CoA <=> 3-Oxoadipyl-CoA. (3S)-3-Hydroxyadipyl-CoA + NAD+ <=> 3-Oxoadipyl-CoA + NADH + H+ (R06941, EC 1.1.1.157). Catalysed by 3-hydroxybutyryl-CoA dehydrogenase: bhbD (NT01CX_0470), bhbD (NT01CX_0604).
